IMP synthesis in an organism or community that the file does not name
Subsystem of Model Exported from COBRA Toolbox (emilpaulitz/PCM), a genome-scale metabolic model of an organism or community that the file does not name. It holds 6 reactions and 3 genes.

reaction | equation | compartment | EC | gene rule | PMID
AICARTf_h: AICAR transformylase | 10-Formyltetrahydrofolate + 5-amino-1-(5-phospho-D-ribosyl)imidazole-4-carboxamide → 5,6,7,8-Tetrahydrofolate + 5-Formamidoimidazole-4-carboxamide ribotide | chloroplast | 2.1.2.3 | lcl_JAHRHJ020000001.1_prot_KAH9331099.1_3277 | -
PRAGL_h: PRAM_GAR lygase | Adenosine 5-triphosphate + Glycine + 5-phospho-beta-D-ribosylaminium → Adenosine 5-diphosphate + Orthophosphate + H+, proton + 5-phosphoribosylglycineamide | chloroplast | 6.3.4.13 | KI387_009572 | -
MTHFT_h: MTHF_nfgar formyltransferase | 10-Formyltetrahydrofolate + 5-phosphoribosylglycineamide → H+, proton + 5,6,7,8-Tetrahydrofolate + 5-phosphoribosyl-formylglycinamide | chloroplast | 2.1.2.2 | - | -
FGAMAL_h: FGAM_L-glutamate amido-ligase | H2O, water + Adenosine 5-triphosphate + Glutamine + 5-phosphoribosyl-formylglycinamide → Adenosine 5-diphosphate + Orthophosphate + Glutamate + H+, proton + 5-phosphoribosyl-N-formyl glycineamidine | chloroplast | 6.3.5.3 | - | -
FPAL_h: 2-Formamido-5-phospo-ribosyl acetamide cyclo-ligase | Adenosine 5-triphosphate + 5-phosphoribosyl-N-formyl glycineamidine → Adenosine 5-diphosphate + Orthophosphate + H+, proton + 5-Aminoimidazole ribonucleotide | chloroplast | 6.3.3.1 | KI387_032441 | -
SAICARS_h: SAICAR synthetase | Adenosine 5-triphosphate + Aspartate + 5-amino-1-(5-phosphonato-D-ribosyl)imidazolium-4-carboxylate → Adenosine 5-diphosphate + Orthophosphate + 2 H+, proton + (2S)-2-[5-amino-1-(5-O-phosphonato-beta-D-ribosyl)imidazole-4-carboxamido]succinate | chloroplast | 6.3.2.6 | - | -